One subsystem of modelKMX_Glucoseoxidase (edkerk/pcSecYeastSpecies), a genome-scale metabolic model of an organism or community that the file does not name: 21477 reactions and 269 genes (part 23 of 103).
The model file names no subsystems; reactions are grouped by the subsystem or pathway that their identifiers have in BiGG, VMH, KEGG or MetaCyc, so a group may be only a fragment of its pathway.

reaction | equation | compartment | EC | gene rule | PMID
KLMA_40486_OG_M1_M9_ERNG_FL_NG_Htm1p_Pdi1P complex ER demanosylation | H2O[endoplasmic reticulum] + KLMA_40486_OG_M1_M9_misf_G2 [endoplasmic reticulum] => D-mannose [endoplasmic reticulum] + KLMA_40486_OG_M1_M9_misf_G3 [endoplasmic reticulum] | several | - | - | -
KLMA 40486 OG M1 M9 cycle accumulation sec acc kar2p complex | 190 H2O[endoplasmic reticulum] + 190 ATP [endoplasmic reticulum] + KLMA_40486_OG_M1_M9_misf2 [endoplasmic reticulum] => 190 H+[endoplasmic reticulum] + 190 phosphate [endoplasmic reticulum] + 190 ADP [endoplasmic reticulum] + KLMA_40486_OG_M1_M9_misfolding_acc [endoplasmic reticulum] | several | - | - | -
KLMA_40491_OG_M1_ERNG_FLI_NG_Cwh41p_complex ER Glycan trimming I | 2 H2O[endoplasmic reticulum] + KLMA_40491_OG_M1_G3M9 [endoplasmic reticulum] => 2 D-glucose[endoplasmic reticulum] + KLMA_40491_OG_M1_G2M9 [endoplasmic reticulum] | several | - | - | -
KLMA_40491_OG_M1_ERNG_FLII_NG_Rot2p_complex ER Glycan trimming II | 2 H2O[endoplasmic reticulum] + KLMA_40491_OG_M1_G2M9 [endoplasmic reticulum] => 2 D-glucose[endoplasmic reticulum] + KLMA_40491_OG_M1_G1M9 [endoplasmic reticulum] | several | - | - | -
KLMA_40491_OG_M1_ERNG_FLIII_NG_Rot2p_complex ER Glycan trimming III | 2 H2O[endoplasmic reticulum] + KLMA_40491_OG_M1_G1M9 [endoplasmic reticulum] => 2 D-glucose[endoplasmic reticulum] + KLMA_40491_OG_M1_M9 [endoplasmic reticulum] | several | - | - | -
KLMA_40491_OG_M1_ERNG_FLIV_NG_Mns1p_complex ER demanosylation I | 2 H2O[endoplasmic reticulum] + KLMA_40491_OG_M1_M9 [endoplasmic reticulum] => 2 D-mannose [endoplasmic reticulum] + KLMA_40491_OG_M1_M8 [endoplasmic reticulum] | several | - | - | -
KLMA_40491_OG_M1_M8_s_COPII_normal_ERGL1A_sec_Sec12p_Sar1p_Sec23p_Sec24p_Erv29p_Bet1p_Bos1p_complex Pre budding complex forming for soluble proteins | H2O[endoplasmic reticulum] + GTP [endoplasmic reticulum] + KLMA_40491_OG_M1_M8 [endoplasmic reticulum] => H+[endoplasmic reticulum] + GDP [endoplasmic reticulum] + phosphate [endoplasmic reticulum] + KLMA_40491_OG_M1_M8_COP_coated [endoplasmic reticulum] | several | - | - | -
KLMA_40491_OG_M1_M8_COPII_common_ERGLA_Sec12p_Sar1p_Sec23p_Sec24p_Erv29p COPII formation | KLMA_40491_OG_M1_M8_COP_coated [endoplasmic reticulum] => KLMA 40491 OG M1 M8 COP coated [cytoplasm] | several | - | - | -
KLMA_40491_OG_M1_M8_COPII_common_ERGLA_Ypt1p_Uso1p_bug1p_Bet3p_Bet5p_Trs20p_Trs23p_Trs31p_Trs33p COPII fusion | H2O [cytoplasm] + GTP [cytoplasm] + KLMA 40491 OG M1 M8 COP coated [cytoplasm] => H+ [cytoplasm] + phosphate [cytoplasm] + GDP [cytoplasm] + KLMA 40491 OG M1 M8[Golgi] [Golgi] | several | - | - | -
KLMA 40491 OG M1 M9 ERAD misfold sec Kar2p complex | 9 H2O[endoplasmic reticulum] + 9 ATP [endoplasmic reticulum] + KLMA_40491_OG_M1_M9 [endoplasmic reticulum] => 9 H+[endoplasmic reticulum] + 9 phosphate [endoplasmic reticulum] + 9 ADP [endoplasmic reticulum] + KLMA_40491_OG_M1_M9_misf [endoplasmic reticulum] | several | - | - | -
KLMA_10032_GPI_the luminal part of the protein is attached to a GPI anchor via a phosphoethanolaminethe luminal part of the protein is attached to a GPI anchor via a phosphoethanolamine_GPIR_complex | 6-O-2-O-((2-aminoethyl)phosphoryl)-alpha-D-mannosyl-(1-2)-{alpha-D-mannosyl-2-O-((2-aminoethyl)phosphoryl)-(1-2)-alpha-D-mannosyl-(1-6)-2-O-((2-aminoethyl)phosphoryl)-alpha-D-mannosyl-(1-4)-alpha-D-glucosaminyl}-O-acyl-1-phosphatidyl-1D-myo-inositol [endoplasmic reticulum] + KLMA_10032 [endoplasmic reticulum] => H2O[endoplasmic reticulum] + KLMA_10032_GPI_G1 [endoplasmic reticulum] | several | - | - | -
KLMA_10032_GPI_removes the acyl chain from the inositol_Bst1p | KLMA_10032_GPI_G1 [endoplasmic reticulum] => palmitate [endoplasmic reticulum membrane] + KLMA_10032_GPI_G2 [endoplasmic reticulum] | several | - | - | -
KLMA_40491_OG_M1_M9_ER demanosylation_s_ERAD3A_sec_Mns1p_complex | 2 H2O[endoplasmic reticulum] + KLMA_40491_OG_M1_M9_misf_G1 [endoplasmic reticulum] => 2 D-mannose [endoplasmic reticulum] + KLMA_40491_OG_M1_M9_misf_G2 [endoplasmic reticulum] | several | - | - | -
KLMA_40491_OG_M1_M9_ERNG_FL_NG_Htm1p_Pdi1P complex ER demanosylation | 2 H2O[endoplasmic reticulum] + KLMA_40491_OG_M1_M9_misf_G2 [endoplasmic reticulum] => 2 D-mannose [endoplasmic reticulum] + KLMA_40491_OG_M1_M9_misf_G3 [endoplasmic reticulum] | several | - | - | -
KLMA 40491 OG M1 M9 cycle accumulation sec acc kar2p complex | 90 H2O[endoplasmic reticulum] + 90 ATP [endoplasmic reticulum] + KLMA_40491_OG_M1_M9_misf2 [endoplasmic reticulum] => 90 H+[endoplasmic reticulum] + 90 phosphate [endoplasmic reticulum] + 90 ADP [endoplasmic reticulum] + KLMA_40491_OG_M1_M9_misfolding_acc [endoplasmic reticulum] | several | - | - | -
KLMA_40509_DSB_PDI_BIP_NEFS_complex Formation of folding complex with Kar2ATP and disulfide bond formation | 13.7 H2O[endoplasmic reticulum] + 13.7 ATP [endoplasmic reticulum] + KLMA_40509 [endoplasmic reticulum] => 13.7 H+[endoplasmic reticulum] + 13.7 phosphate [endoplasmic reticulum] + 13.7 ADP [endoplasmic reticulum] + KLMA_40509_Kar2ATPcplx [endoplasmic reticulum] | several | - | - | -
KLMA_40509_DSB_OG_M1_ERNG_FLI_NG_Cwh41p_complex ER Glycan trimming I | 4 H2O[endoplasmic reticulum] + KLMA_40509_DSB_OG_M1_G3M9 [endoplasmic reticulum] => 4 D-glucose[endoplasmic reticulum] + KLMA_40509_DSB_OG_M1_G2M9 [endoplasmic reticulum] | several | - | - | -
KLMA_40509_DSB_OG_M1_ERNG_FLII_NG_Rot2p_complex ER Glycan trimming II | 4 H2O[endoplasmic reticulum] + KLMA_40509_DSB_OG_M1_G2M9 [endoplasmic reticulum] => 4 D-glucose[endoplasmic reticulum] + KLMA_40509_DSB_OG_M1_G1M9 [endoplasmic reticulum] | several | - | - | -
KLMA_40509_DSB_OG_M1_ERNG_FLIII_NG_Rot2p_complex ER Glycan trimming III | 4 H2O[endoplasmic reticulum] + KLMA_40509_DSB_OG_M1_G1M9 [endoplasmic reticulum] => 4 D-glucose[endoplasmic reticulum] + KLMA_40509_DSB_OG_M1_M9 [endoplasmic reticulum] | several | - | - | -
KLMA_40509_DSB_OG_M1_ERNG_FLIV_NG_Mns1p_complex ER demanosylation I | 4 H2O[endoplasmic reticulum] + KLMA_40509_DSB_OG_M1_M9 [endoplasmic reticulum] => 4 D-mannose [endoplasmic reticulum] + KLMA_40509_DSB_OG_M1_M8 [endoplasmic reticulum] | several | - | - | -
KLMA_40509_DSB_OG_M1_M8_s_COPII_normal_ERGL1A_sec_Sec12p_Sar1p_Sec23p_Sec24p_Erv29p_Bet1p_Bos1p_complex Pre budding complex forming for soluble proteins | H2O[endoplasmic reticulum] + GTP [endoplasmic reticulum] + KLMA_40509_DSB_OG_M1_M8 [endoplasmic reticulum] => H+[endoplasmic reticulum] + GDP [endoplasmic reticulum] + phosphate [endoplasmic reticulum] + KLMA_40509_DSB_OG_M1_M8_COP_coated [endoplasmic reticulum] | several | - | - | -
KLMA_40509_DSB_OG_M1_M8_COPII_common_ERGLA_Sec12p_Sar1p_Sec23p_Sec24p_Erv29p COPII formation | KLMA_40509_DSB_OG_M1_M8_COP_coated [endoplasmic reticulum] => KLMA 40509 DSB OG M1 M8 COP coated [cytoplasm] | several | - | - | -
KLMA_40509_DSB_OG_M1_M8_COPII_common_ERGLA_Ypt1p_Uso1p_bug1p_Bet3p_Bet5p_Trs20p_Trs23p_Trs31p_Trs33p COPII fusion | H2O [cytoplasm] + GTP [cytoplasm] + KLMA 40509 DSB OG M1 M8 COP coated [cytoplasm] => H+ [cytoplasm] + phosphate [cytoplasm] + GDP [cytoplasm] + KLMA 40509 DSB OG M1 M8[Golgi] [Golgi] | several | - | - | -
KLMA 40509 DSB OG M1 M9 ERAD misfold sec Kar2p complex | 14 H2O[endoplasmic reticulum] + 14 ATP [endoplasmic reticulum] + KLMA_40509_DSB_OG_M1_M9 [endoplasmic reticulum] => 14 H+[endoplasmic reticulum] + 14 phosphate [endoplasmic reticulum] + 14 ADP [endoplasmic reticulum] + KLMA_40509_DSB_OG_M1_M9_misf [endoplasmic reticulum] | several | - | - | -
KLMA 40511 OG M1 ERAD misfold sec Kar2p complex | H2O[endoplasmic reticulum] + ATP [endoplasmic reticulum] + KLMA_40511_OG_M1 [endoplasmic reticulum] => H+[endoplasmic reticulum] + phosphate [endoplasmic reticulum] + ADP [endoplasmic reticulum] + KLMA_40511_OG_M1_misf [endoplasmic reticulum] | several | - | - | -
KLMA 40511 OG M1 cycle accumulation sec acc kar2p complex | 10 H2O[endoplasmic reticulum] + 10 ATP [endoplasmic reticulum] + KLMA_40511_OG_M1_misf2 [endoplasmic reticulum] => 10 H+[endoplasmic reticulum] + 10 phosphate [endoplasmic reticulum] + 10 ADP [endoplasmic reticulum] + KLMA_40511_OG_M1_misfolding_acc [endoplasmic reticulum] | several | - | - | -
KLMA_40511_OG_M1_COPII_TransM_ERGL1B_sec_Sec12p_Sar1p_Sec23p_Sec24p_Bet1p_Bos1p_complex Pre budding complex forming for soluble proteins | H2O[endoplasmic reticulum] + GTP [endoplasmic reticulum] + KLMA_40511_OG_M1 [endoplasmic reticulum] => H+[endoplasmic reticulum] + GDP [endoplasmic reticulum] + phosphate [endoplasmic reticulum] + KLMA_40511_OG_M1_COP_coated [endoplasmic reticulum] | several | - | - | -
KLMA_40511_OG_M1_COPII_common_ERGLA_Sec12p_Sar1p_Sec23p_Sec24p_Erv29p COPII formation | KLMA_40511_OG_M1_COP_coated [endoplasmic reticulum] => KLMA 40511 OG M1 COP coated [cytoplasm] | several | - | - | -
KLMA_40511_OG_M1_COPII_common_ERGLA_Ypt1p_Uso1p_bug1p_Bet3p_Bet5p_Trs20p_Trs23p_Trs31p_Trs33p COPII fusion | H2O [cytoplasm] + GTP [cytoplasm] + KLMA 40511 OG M1 COP coated [cytoplasm] => H+ [cytoplasm] + phosphate [cytoplasm] + GDP [cytoplasm] + KLMA 40511 OG M1[Golgi] [Golgi] | several | - | - | -
KLMA_40528_OG_M1_ERNG_FLI_NG_Cwh41p_complex ER Glycan trimming I | H2O[endoplasmic reticulum] + KLMA_40528_OG_M1_G3M9 [endoplasmic reticulum] => D-glucose[endoplasmic reticulum] + KLMA_40528_OG_M1_G2M9 [endoplasmic reticulum] | several | - | - | -
KLMA_40528_OG_M1_ERNG_FLII_NG_Rot2p_complex ER Glycan trimming II | H2O[endoplasmic reticulum] + KLMA_40528_OG_M1_G2M9 [endoplasmic reticulum] => D-glucose[endoplasmic reticulum] + KLMA_40528_OG_M1_G1M9 [endoplasmic reticulum] | several | - | - | -
KLMA_40528_OG_M1_ERNG_FLIII_NG_Rot2p_complex ER Glycan trimming III | H2O[endoplasmic reticulum] + KLMA_40528_OG_M1_G1M9 [endoplasmic reticulum] => D-glucose[endoplasmic reticulum] + KLMA_40528_OG_M1_M9 [endoplasmic reticulum] | several | - | - | -
KLMA_40528_OG_M1_ERNG_FLIV_NG_Mns1p_complex ER demanosylation I | H2O[endoplasmic reticulum] + KLMA_40528_OG_M1_M9 [endoplasmic reticulum] => D-mannose [endoplasmic reticulum] + KLMA_40528_OG_M1_M8 [endoplasmic reticulum] | several | - | - | -
KLMA_40528_OG_M1_M8_COPII_TransM_ERGL1B_sec_Sec12p_Sar1p_Sec23p_Sec24p_Bet1p_Bos1p_complex Pre budding complex forming for soluble proteins | H2O[endoplasmic reticulum] + GTP [endoplasmic reticulum] + KLMA_40528_OG_M1_M8 [endoplasmic reticulum] => H+[endoplasmic reticulum] + GDP [endoplasmic reticulum] + phosphate [endoplasmic reticulum] + KLMA_40528_OG_M1_M8_COP_coated [endoplasmic reticulum] | several | - | - | -
KLMA_40528_OG_M1_M8_COPII_common_ERGLA_Sec12p_Sar1p_Sec23p_Sec24p_Erv29p COPII formation | KLMA_40528_OG_M1_M8_COP_coated [endoplasmic reticulum] => KLMA 40528 OG M1 M8 COP coated [cytoplasm] | several | - | - | -
KLMA_40528_OG_M1_M8_COPII_common_ERGLA_Ypt1p_Uso1p_bug1p_Bet3p_Bet5p_Trs20p_Trs23p_Trs31p_Trs33p COPII fusion | H2O [cytoplasm] + GTP [cytoplasm] + KLMA 40528 OG M1 M8 COP coated [cytoplasm] => H+ [cytoplasm] + phosphate [cytoplasm] + GDP [cytoplasm] + KLMA 40528 OG M1 M8[Golgi] [Golgi] | several | - | - | -
KLMA 40528 OG M1 M9 ERAD misfold sec Kar2p complex | 13 H2O[endoplasmic reticulum] + 13 ATP [endoplasmic reticulum] + KLMA_40528_OG_M1_M9 [endoplasmic reticulum] => 13 H+[endoplasmic reticulum] + 13 phosphate [endoplasmic reticulum] + 13 ADP [endoplasmic reticulum] + KLMA_40528_OG_M1_M9_misf [endoplasmic reticulum] | several | - | - | -
KLMA_40528_OG_M1_M9_ER demanosylation_s_ERAD3A_sec_Mns1p_complex | H2O[endoplasmic reticulum] + KLMA_40528_OG_M1_M9_misf_G1 [endoplasmic reticulum] => D-mannose [endoplasmic reticulum] + KLMA_40528_OG_M1_M9_misf_G2 [endoplasmic reticulum] | several | - | - | -
KLMA_40528_OG_M1_M9_ERNG_FL_NG_Htm1p_Pdi1P complex ER demanosylation | H2O[endoplasmic reticulum] + KLMA_40528_OG_M1_M9_misf_G2 [endoplasmic reticulum] => D-mannose [endoplasmic reticulum] + KLMA_40528_OG_M1_M9_misf_G3 [endoplasmic reticulum] | several | - | - | -
KLMA 40528 OG M1 M9 cycle accumulation sec acc kar2p complex | 130 H2O[endoplasmic reticulum] + 130 ATP [endoplasmic reticulum] + KLMA_40528_OG_M1_M9_misf2 [endoplasmic reticulum] => 130 H+[endoplasmic reticulum] + 130 phosphate [endoplasmic reticulum] + 130 ADP [endoplasmic reticulum] + KLMA_40528_OG_M1_M9_misfolding_acc [endoplasmic reticulum] | several | - | - | -
KLMA 40537 ERAD misfold sec Kar2p complex | 8 H2O[endoplasmic reticulum] + 8 ATP [endoplasmic reticulum] + KLMA_40537 [endoplasmic reticulum] => 8 H+[endoplasmic reticulum] + 8 phosphate [endoplasmic reticulum] + 8 ADP [endoplasmic reticulum] + KLMA_40537_misf [endoplasmic reticulum] | several | - | - | -
KLMA 40537 cycle accumulation sec acc kar2p complex | 80 H2O[endoplasmic reticulum] + 80 ATP [endoplasmic reticulum] + KLMA_40537_misf2 [endoplasmic reticulum] => 80 H+[endoplasmic reticulum] + 80 phosphate [endoplasmic reticulum] + 80 ADP [endoplasmic reticulum] + KLMA_40537_misfolding_acc [endoplasmic reticulum] | several | - | - | -
KLMA_40537_s_COPII_normal_ERGL1A_sec_Sec12p_Sar1p_Sec23p_Sec24p_Erv29p_Bet1p_Bos1p_complex Pre budding complex forming for soluble proteins | H2O[endoplasmic reticulum] + GTP [endoplasmic reticulum] + KLMA_40537 [endoplasmic reticulum] => H+[endoplasmic reticulum] + GDP [endoplasmic reticulum] + phosphate [endoplasmic reticulum] + KLMA_40537_COP_coated [endoplasmic reticulum] | several | - | - | -
KLMA_40537_COPII_common_ERGLA_Sec12p_Sar1p_Sec23p_Sec24p_Erv29p COPII formation | KLMA_40537_COP_coated [endoplasmic reticulum] => KLMA 40537 COP coated [cytoplasm] | several | - | - | -
KLMA_40537_COPII_common_ERGLA_Ypt1p_Uso1p_bug1p_Bet3p_Bet5p_Trs20p_Trs23p_Trs31p_Trs33p COPII fusion | H2O [cytoplasm] + GTP [cytoplasm] + KLMA 40537 COP coated [cytoplasm] => H+ [cytoplasm] + phosphate [cytoplasm] + GDP [cytoplasm] + KLMA_40537[Golgi] [Golgi] | several | - | - | -
KLMA_40539_GPI_removal of the unsaturated acyl chain at the sn-2 position of diacylglycerol to form lyso-GPI_Per1p | H2O[endoplasmic reticulum] + KLMA_40539_GPI_G2 [endoplasmic reticulum] => oleate [endoplasmic reticulum] + KLMA_40539_GPI_G3 [endoplasmic reticulum] | several | - | - | -
KLMA_40539_GPI_G6_M9_ER demanosylation_s_ERAD3A_sec_Mns1p_complex | 2 H2O[endoplasmic reticulum] + KLMA_40539_GPI_G6_M9_misf_G1 [endoplasmic reticulum] => 2 D-mannose [endoplasmic reticulum] + KLMA_40539_GPI_G6_M9_misf_G2 [endoplasmic reticulum] | several | - | - | -
KLMA_40539_GPI_G6_M9_ERNG_FL_NG_Htm1p_Pdi1P complex ER demanosylation | 2 H2O[endoplasmic reticulum] + KLMA_40539_GPI_G6_M9_misf_G2 [endoplasmic reticulum] => 2 D-mannose [endoplasmic reticulum] + KLMA_40539_GPI_G6_M9_misf_G3 [endoplasmic reticulum] | several | - | - | -
KLMA 40539 GPI G6 M9 GPImisfoldII | H2O[endoplasmic reticulum] + KLMA_40539_GPI_G6_M9_misf_G3 [endoplasmic reticulum] => 6-O-2-O-alpha-D-mannosyl-(1-2)-{alpha-D-mannosyl-2-O-((2-aminoethyl)phosphoryl)-(1-2)-alpha-D-mannosyl-(1-6)-2-O-((2-aminoethyl)phosphoryl)-alpha-D-mannosyl-(1-4)-alpha-D-glucosaminyl}-O-inositol-P-ceramide C (C26) [endoplasmic reticulum] + KLMA_40539_GPI_G6_M9_misf_G4 [endoplasmic reticulum] | several | - | - | -
KLMA 40539 GPI G6 M9 cycle accumulation sec acc kar2p complex | 130 H2O[endoplasmic reticulum] + 130 ATP [endoplasmic reticulum] + KLMA_40539_GPI_G6_M9_misf2 [endoplasmic reticulum] => 130 H+[endoplasmic reticulum] + 130 phosphate [endoplasmic reticulum] + 130 ADP [endoplasmic reticulum] + KLMA_40539_GPI_G6_M9_misfolding_acc [endoplasmic reticulum] | several | - | - | -
KLMA_40569_ERNG_FLI_NG_Cwh41p_complex ER Glycan trimming I | 3 H2O[endoplasmic reticulum] + KLMA_40569_G3M9 [endoplasmic reticulum] => 3 D-glucose[endoplasmic reticulum] + KLMA_40569_G2M9 [endoplasmic reticulum] | several | - | - | -
KLMA_40569_ERNG_FLII_NG_Rot2p_complex ER Glycan trimming II | 3 H2O[endoplasmic reticulum] + KLMA_40569_G2M9 [endoplasmic reticulum] => 3 D-glucose[endoplasmic reticulum] + KLMA_40569_G1M9 [endoplasmic reticulum] | several | - | - | -
KLMA_40569_ERNG_FLIII_NG_Rot2p_complex ER Glycan trimming III | 3 H2O[endoplasmic reticulum] + KLMA_40569_G1M9 [endoplasmic reticulum] => 3 D-glucose[endoplasmic reticulum] + KLMA_40569_M9 [endoplasmic reticulum] | several | - | - | -
KLMA_40569_ERNG_FLIV_NG_Mns1p_complex ER demanosylation I | 3 H2O[endoplasmic reticulum] + KLMA_40569_M9 [endoplasmic reticulum] => 3 D-mannose [endoplasmic reticulum] + KLMA_40569_M8 [endoplasmic reticulum] | several | - | - | -
KLMA_40569_M8_COPII_TransM_ERGL1B_sec_Sec12p_Sar1p_Sec23p_Sec24p_Bet1p_Bos1p_complex Pre budding complex forming for soluble proteins | H2O[endoplasmic reticulum] + GTP [endoplasmic reticulum] + KLMA_40569_M8 [endoplasmic reticulum] => H+[endoplasmic reticulum] + GDP [endoplasmic reticulum] + phosphate [endoplasmic reticulum] + KLMA_40569_M8_COP_coated [endoplasmic reticulum] | several | - | - | -
KLMA_40569_M8_COPII_common_ERGLA_Sec12p_Sar1p_Sec23p_Sec24p_Erv29p COPII formation | KLMA_40569_M8_COP_coated [endoplasmic reticulum] => KLMA 40569 M8 COP coated [cytoplasm] | several | - | - | -
KLMA_40569_M8_COPII_common_ERGLA_Ypt1p_Uso1p_bug1p_Bet3p_Bet5p_Trs20p_Trs23p_Trs31p_Trs33p COPII fusion | H2O [cytoplasm] + GTP [cytoplasm] + KLMA 40569 M8 COP coated [cytoplasm] => H+ [cytoplasm] + phosphate [cytoplasm] + GDP [cytoplasm] + KLMA 40569 M8[Golgi] [Golgi] | several | - | - | -
KLMA 40569 M9 ERAD misfold sec Kar2p complex | 15 H2O[endoplasmic reticulum] + 15 ATP [endoplasmic reticulum] + KLMA_40569_M9 [endoplasmic reticulum] => 15 H+[endoplasmic reticulum] + 15 phosphate [endoplasmic reticulum] + 15 ADP [endoplasmic reticulum] + KLMA_40569_M9_misf [endoplasmic reticulum] | several | - | - | -
KLMA_40569_M9_ER demanosylation_s_ERAD3A_sec_Mns1p_complex | 3 H2O[endoplasmic reticulum] + KLMA_40569_M9_misf_G1 [endoplasmic reticulum] => 3 D-mannose [endoplasmic reticulum] + KLMA_40569_M9_misf_G2 [endoplasmic reticulum] | several | - | - | -
KLMA_40569_M9_ERNG_FL_NG_Htm1p_Pdi1P complex ER demanosylation | 3 H2O[endoplasmic reticulum] + KLMA_40569_M9_misf_G2 [endoplasmic reticulum] => 3 D-mannose [endoplasmic reticulum] + KLMA_40569_M9_misf_G3 [endoplasmic reticulum] | several | - | - | -
KLMA 40569 M9 cycle accumulation sec acc kar2p complex | 150 H2O[endoplasmic reticulum] + 150 ATP [endoplasmic reticulum] + KLMA_40569_M9_misf2 [endoplasmic reticulum] => 150 H+[endoplasmic reticulum] + 150 phosphate [endoplasmic reticulum] + 150 ADP [endoplasmic reticulum] + KLMA_40569_M9_misfolding_acc [endoplasmic reticulum] | several | - | - | -
KLMA 40573 ERAD misfold sec Kar2p complex | 21 H2O[endoplasmic reticulum] + 21 ATP [endoplasmic reticulum] + KLMA_40573 [endoplasmic reticulum] => 21 H+[endoplasmic reticulum] + 21 phosphate [endoplasmic reticulum] + 21 ADP [endoplasmic reticulum] + KLMA_40573_misf [endoplasmic reticulum] | several | - | - | -
KLMA 40573 cycle accumulation sec acc kar2p complex | 210 H2O[endoplasmic reticulum] + 210 ATP [endoplasmic reticulum] + KLMA_40573_misf2 [endoplasmic reticulum] => 210 H+[endoplasmic reticulum] + 210 phosphate [endoplasmic reticulum] + 210 ADP [endoplasmic reticulum] + KLMA_40573_misfolding_acc [endoplasmic reticulum] | several | - | - | -
KLMA_40573_COPII_TransM_ERGL1B_sec_Sec12p_Sar1p_Sec23p_Sec24p_Bet1p_Bos1p_complex Pre budding complex forming for soluble proteins | H2O[endoplasmic reticulum] + GTP [endoplasmic reticulum] + KLMA_40573 [endoplasmic reticulum] => H+[endoplasmic reticulum] + GDP [endoplasmic reticulum] + phosphate [endoplasmic reticulum] + KLMA_40573_COP_coated [endoplasmic reticulum] | several | - | - | -
KLMA_40573_COPII_common_ERGLA_Sec12p_Sar1p_Sec23p_Sec24p_Erv29p COPII formation | KLMA_40573_COP_coated [endoplasmic reticulum] => KLMA 40573 COP coated [cytoplasm] | several | - | - | -
KLMA_40573_COPII_common_ERGLA_Ypt1p_Uso1p_bug1p_Bet3p_Bet5p_Trs20p_Trs23p_Trs31p_Trs33p COPII fusion | H2O [cytoplasm] + GTP [cytoplasm] + KLMA 40573 COP coated [cytoplasm] => H+ [cytoplasm] + phosphate [cytoplasm] + GDP [cytoplasm] + KLMA_40573[Golgi] [Golgi] | several | - | - | -
KLMA_40583_ERNG_FLI_NG_Cwh41p_complex ER Glycan trimming I | 6 H2O[endoplasmic reticulum] + KLMA_40583_G3M9 [endoplasmic reticulum] => 6 D-glucose[endoplasmic reticulum] + KLMA_40583_G2M9 [endoplasmic reticulum] | several | - | - | -
KLMA_40583_ERNG_FLII_NG_Rot2p_complex ER Glycan trimming II | 6 H2O[endoplasmic reticulum] + KLMA_40583_G2M9 [endoplasmic reticulum] => 6 D-glucose[endoplasmic reticulum] + KLMA_40583_G1M9 [endoplasmic reticulum] | several | - | - | -
KLMA_40583_ERNG_FLIII_NG_Rot2p_complex ER Glycan trimming III | 6 H2O[endoplasmic reticulum] + KLMA_40583_G1M9 [endoplasmic reticulum] => 6 D-glucose[endoplasmic reticulum] + KLMA_40583_M9 [endoplasmic reticulum] | several | - | - | -
KLMA_40583_ERNG_FLIV_NG_Mns1p_complex ER demanosylation I | 6 H2O[endoplasmic reticulum] + KLMA_40583_M9 [endoplasmic reticulum] => 6 D-mannose [endoplasmic reticulum] + KLMA_40583_M8 [endoplasmic reticulum] | several | - | - | -
KLMA_40583_M8_COPII_TransM_ERGL1B_sec_Sec12p_Sar1p_Sec23p_Sec24p_Bet1p_Bos1p_complex Pre budding complex forming for soluble proteins | H2O[endoplasmic reticulum] + GTP [endoplasmic reticulum] + KLMA_40583_M8 [endoplasmic reticulum] => H+[endoplasmic reticulum] + GDP [endoplasmic reticulum] + phosphate [endoplasmic reticulum] + KLMA_40583_M8_COP_coated [endoplasmic reticulum] | several | - | - | -
KLMA_40583_M8_COPII_common_ERGLA_Sec12p_Sar1p_Sec23p_Sec24p_Erv29p COPII formation | KLMA_40583_M8_COP_coated [endoplasmic reticulum] => KLMA 40583 M8 COP coated [cytoplasm] | several | - | - | -
KLMA_40583_M8_COPII_common_ERGLA_Ypt1p_Uso1p_bug1p_Bet3p_Bet5p_Trs20p_Trs23p_Trs31p_Trs33p COPII fusion | H2O [cytoplasm] + GTP [cytoplasm] + KLMA 40583 M8 COP coated [cytoplasm] => H+ [cytoplasm] + phosphate [cytoplasm] + GDP [cytoplasm] + KLMA 40583 M8[Golgi] [Golgi] | several | - | - | -
KLMA 40583 M9 ERAD misfold sec Kar2p complex | 14 H2O[endoplasmic reticulum] + 14 ATP [endoplasmic reticulum] + KLMA_40583_M9 [endoplasmic reticulum] => 14 H+[endoplasmic reticulum] + 14 phosphate [endoplasmic reticulum] + 14 ADP [endoplasmic reticulum] + KLMA_40583_M9_misf [endoplasmic reticulum] | several | - | - | -
KLMA_40583_M9_ER demanosylation_s_ERAD3A_sec_Mns1p_complex | 6 H2O[endoplasmic reticulum] + KLMA_40583_M9_misf_G1 [endoplasmic reticulum] => 6 D-mannose [endoplasmic reticulum] + KLMA_40583_M9_misf_G2 [endoplasmic reticulum] | several | - | - | -
KLMA_40583_M9_ERNG_FL_NG_Htm1p_Pdi1P complex ER demanosylation | 6 H2O[endoplasmic reticulum] + KLMA_40583_M9_misf_G2 [endoplasmic reticulum] => 6 D-mannose [endoplasmic reticulum] + KLMA_40583_M9_misf_G3 [endoplasmic reticulum] | several | - | - | -
KLMA_10260_GPI_the luminal part of the protein is attached to a GPI anchor via a phosphoethanolaminethe luminal part of the protein is attached to a GPI anchor via a phosphoethanolamine_GPIR_complex | 6-O-2-O-((2-aminoethyl)phosphoryl)-alpha-D-mannosyl-(1-2)-{alpha-D-mannosyl-2-O-((2-aminoethyl)phosphoryl)-(1-2)-alpha-D-mannosyl-(1-6)-2-O-((2-aminoethyl)phosphoryl)-alpha-D-mannosyl-(1-4)-alpha-D-glucosaminyl}-O-acyl-1-phosphatidyl-1D-myo-inositol [endoplasmic reticulum] + KLMA_10260 [endoplasmic reticulum] => H2O[endoplasmic reticulum] + KLMA_10260_GPI_G1 [endoplasmic reticulum] | several | - | - | -
KLMA_10260_GPI_removes the acyl chain from the inositol_Bst1p | KLMA_10260_GPI_G1 [endoplasmic reticulum] => palmitate [endoplasmic reticulum membrane] + KLMA_10260_GPI_G2 [endoplasmic reticulum] | several | - | - | -
KLMA 40583 M9 cycle accumulation sec acc kar2p complex | 140 H2O[endoplasmic reticulum] + 140 ATP [endoplasmic reticulum] + KLMA_40583_M9_misf2 [endoplasmic reticulum] => 140 H+[endoplasmic reticulum] + 140 phosphate [endoplasmic reticulum] + 140 ADP [endoplasmic reticulum] + KLMA_40583_M9_misfolding_acc [endoplasmic reticulum] | several | - | - | -
KLMA_40592_ERNG_FLI_NG_Cwh41p_complex ER Glycan trimming I | 2 H2O[endoplasmic reticulum] + KLMA_40592_G3M9 [endoplasmic reticulum] => 2 D-glucose[endoplasmic reticulum] + KLMA_40592_G2M9 [endoplasmic reticulum] | several | - | - | -
KLMA_40592_ERNG_FLII_NG_Rot2p_complex ER Glycan trimming II | 2 H2O[endoplasmic reticulum] + KLMA_40592_G2M9 [endoplasmic reticulum] => 2 D-glucose[endoplasmic reticulum] + KLMA_40592_G1M9 [endoplasmic reticulum] | several | - | - | -
KLMA_40592_ERNG_FLIII_NG_Rot2p_complex ER Glycan trimming III | 2 H2O[endoplasmic reticulum] + KLMA_40592_G1M9 [endoplasmic reticulum] => 2 D-glucose[endoplasmic reticulum] + KLMA_40592_M9 [endoplasmic reticulum] | several | - | - | -
KLMA_40592_ERNG_FLIV_NG_Mns1p_complex ER demanosylation I | 2 H2O[endoplasmic reticulum] + KLMA_40592_M9 [endoplasmic reticulum] => 2 D-mannose [endoplasmic reticulum] + KLMA_40592_M8 [endoplasmic reticulum] | several | - | - | -
KLMA_40592_M8_COPII_TransM_ERGL1B_sec_Sec12p_Sar1p_Sec23p_Sec24p_Bet1p_Bos1p_complex Pre budding complex forming for soluble proteins | H2O[endoplasmic reticulum] + GTP [endoplasmic reticulum] + KLMA_40592_M8 [endoplasmic reticulum] => H+[endoplasmic reticulum] + GDP [endoplasmic reticulum] + phosphate [endoplasmic reticulum] + KLMA_40592_M8_COP_coated [endoplasmic reticulum] | several | - | - | -
KLMA_40592_M8_COPII_common_ERGLA_Sec12p_Sar1p_Sec23p_Sec24p_Erv29p COPII formation | KLMA_40592_M8_COP_coated [endoplasmic reticulum] => KLMA 40592 M8 COP coated [cytoplasm] | several | - | - | -
KLMA_40592_M8_COPII_common_ERGLA_Ypt1p_Uso1p_bug1p_Bet3p_Bet5p_Trs20p_Trs23p_Trs31p_Trs33p COPII fusion | H2O [cytoplasm] + GTP [cytoplasm] + KLMA 40592 M8 COP coated [cytoplasm] => H+ [cytoplasm] + phosphate [cytoplasm] + GDP [cytoplasm] + KLMA 40592 M8[Golgi] [Golgi] | several | - | - | -
KLMA 40592 M9 ERAD misfold sec Kar2p complex | 8 H2O[endoplasmic reticulum] + 8 ATP [endoplasmic reticulum] + KLMA_40592_M9 [endoplasmic reticulum] => 8 H+[endoplasmic reticulum] + 8 phosphate [endoplasmic reticulum] + 8 ADP [endoplasmic reticulum] + KLMA_40592_M9_misf [endoplasmic reticulum] | several | - | - | -
KLMA_40592_M9_ER demanosylation_s_ERAD3A_sec_Mns1p_complex | 2 H2O[endoplasmic reticulum] + KLMA_40592_M9_misf_G1 [endoplasmic reticulum] => 2 D-mannose [endoplasmic reticulum] + KLMA_40592_M9_misf_G2 [endoplasmic reticulum] | several | - | - | -
KLMA_40592_M9_ERNG_FL_NG_Htm1p_Pdi1P complex ER demanosylation | 2 H2O[endoplasmic reticulum] + KLMA_40592_M9_misf_G2 [endoplasmic reticulum] => 2 D-mannose [endoplasmic reticulum] + KLMA_40592_M9_misf_G3 [endoplasmic reticulum] | several | - | - | -
KLMA 40592 M9 cycle accumulation sec acc kar2p complex | 80 H2O[endoplasmic reticulum] + 80 ATP [endoplasmic reticulum] + KLMA_40592_M9_misf2 [endoplasmic reticulum] => 80 H+[endoplasmic reticulum] + 80 phosphate [endoplasmic reticulum] + 80 ADP [endoplasmic reticulum] + KLMA_40592_M9_misfolding_acc [endoplasmic reticulum] | several | - | - | -
KLMA_40627_ERNG_FLI_NG_Cwh41p_complex ER Glycan trimming I | 3 H2O[endoplasmic reticulum] + KLMA_40627_G3M9 [endoplasmic reticulum] => 3 D-glucose[endoplasmic reticulum] + KLMA_40627_G2M9 [endoplasmic reticulum] | several | - | - | -
KLMA_40627_ERNG_FLII_NG_Rot2p_complex ER Glycan trimming II | 3 H2O[endoplasmic reticulum] + KLMA_40627_G2M9 [endoplasmic reticulum] => 3 D-glucose[endoplasmic reticulum] + KLMA_40627_G1M9 [endoplasmic reticulum] | several | - | - | -
KLMA_40627_ERNG_FLIII_NG_Rot2p_complex ER Glycan trimming III | 3 H2O[endoplasmic reticulum] + KLMA_40627_G1M9 [endoplasmic reticulum] => 3 D-glucose[endoplasmic reticulum] + KLMA_40627_M9 [endoplasmic reticulum] | several | - | - | -
KLMA_40627_ERNG_FLIV_NG_Mns1p_complex ER demanosylation I | 3 H2O[endoplasmic reticulum] + KLMA_40627_M9 [endoplasmic reticulum] => 3 D-mannose [endoplasmic reticulum] + KLMA_40627_M8 [endoplasmic reticulum] | several | - | - | -
KLMA_40627_M8_COPII_TransM_ERGL1B_sec_Sec12p_Sar1p_Sec23p_Sec24p_Bet1p_Bos1p_complex Pre budding complex forming for soluble proteins | H2O[endoplasmic reticulum] + GTP [endoplasmic reticulum] + KLMA_40627_M8 [endoplasmic reticulum] => H+[endoplasmic reticulum] + GDP [endoplasmic reticulum] + phosphate [endoplasmic reticulum] + KLMA_40627_M8_COP_coated [endoplasmic reticulum] | several | - | - | -
KLMA_40627_M8_COPII_common_ERGLA_Sec12p_Sar1p_Sec23p_Sec24p_Erv29p COPII formation | KLMA_40627_M8_COP_coated [endoplasmic reticulum] => KLMA 40627 M8 COP coated [cytoplasm] | several | - | - | -
KLMA_40627_M8_COPII_common_ERGLA_Ypt1p_Uso1p_bug1p_Bet3p_Bet5p_Trs20p_Trs23p_Trs31p_Trs33p COPII fusion | H2O [cytoplasm] + GTP [cytoplasm] + KLMA 40627 M8 COP coated [cytoplasm] => H+ [cytoplasm] + phosphate [cytoplasm] + GDP [cytoplasm] + KLMA 40627 M8[Golgi] [Golgi] | several | - | - | -
KLMA 40627 M9 ERAD misfold sec Kar2p complex | 16 H2O[endoplasmic reticulum] + 16 ATP [endoplasmic reticulum] + KLMA_40627_M9 [endoplasmic reticulum] => 16 H+[endoplasmic reticulum] + 16 phosphate [endoplasmic reticulum] + 16 ADP [endoplasmic reticulum] + KLMA_40627_M9_misf [endoplasmic reticulum] | several | - | - | -
KLMA_40627_M9_ER demanosylation_s_ERAD3A_sec_Mns1p_complex | 3 H2O[endoplasmic reticulum] + KLMA_40627_M9_misf_G1 [endoplasmic reticulum] => 3 D-mannose [endoplasmic reticulum] + KLMA_40627_M9_misf_G2 [endoplasmic reticulum] | several | - | - | -
KLMA_40627_M9_ERNG_FL_NG_Htm1p_Pdi1P complex ER demanosylation | 3 H2O[endoplasmic reticulum] + KLMA_40627_M9_misf_G2 [endoplasmic reticulum] => 3 D-mannose [endoplasmic reticulum] + KLMA_40627_M9_misf_G3 [endoplasmic reticulum] | several | - | - | -
KLMA 40627 M9 cycle accumulation sec acc kar2p complex | 160 H2O[endoplasmic reticulum] + 160 ATP [endoplasmic reticulum] + KLMA_40627_M9_misf2 [endoplasmic reticulum] => 160 H+[endoplasmic reticulum] + 160 phosphate [endoplasmic reticulum] + 160 ADP [endoplasmic reticulum] + KLMA_40627_M9_misfolding_acc [endoplasmic reticulum] | several | - | - | -
KLMA_50001_ERNG_FLI_NG_Cwh41p_complex ER Glycan trimming I | 3 H2O[endoplasmic reticulum] + KLMA_50001_G3M9 [endoplasmic reticulum] => 3 D-glucose[endoplasmic reticulum] + KLMA_50001_G2M9 [endoplasmic reticulum] | several | - | - | -
KLMA_50001_ERNG_FLII_NG_Rot2p_complex ER Glycan trimming II | 3 H2O[endoplasmic reticulum] + KLMA_50001_G2M9 [endoplasmic reticulum] => 3 D-glucose[endoplasmic reticulum] + KLMA_50001_G1M9 [endoplasmic reticulum] | several | - | - | -
KLMA_50001_ERNG_FLIII_NG_Rot2p_complex ER Glycan trimming III | 3 H2O[endoplasmic reticulum] + KLMA_50001_G1M9 [endoplasmic reticulum] => 3 D-glucose[endoplasmic reticulum] + KLMA_50001_M9 [endoplasmic reticulum] | several | - | - | -
KLMA_50001_ERNG_FLIV_NG_Mns1p_complex ER demanosylation I | 3 H2O[endoplasmic reticulum] + KLMA_50001_M9 [endoplasmic reticulum] => 3 D-mannose [endoplasmic reticulum] + KLMA_50001_M8 [endoplasmic reticulum] | several | - | - | -
KLMA_50001_M8_COPII_TransM_ERGL1B_sec_Sec12p_Sar1p_Sec23p_Sec24p_Bet1p_Bos1p_complex Pre budding complex forming for soluble proteins | H2O[endoplasmic reticulum] + GTP [endoplasmic reticulum] + KLMA_50001_M8 [endoplasmic reticulum] => H+[endoplasmic reticulum] + GDP [endoplasmic reticulum] + phosphate [endoplasmic reticulum] + KLMA_50001_M8_COP_coated [endoplasmic reticulum] | several | - | - | -
KLMA_50001_M8_COPII_common_ERGLA_Sec12p_Sar1p_Sec23p_Sec24p_Erv29p COPII formation | KLMA_50001_M8_COP_coated [endoplasmic reticulum] => KLMA 50001 M8 COP coated [cytoplasm] | several | - | - | -
KLMA_50001_M8_COPII_common_ERGLA_Ypt1p_Uso1p_bug1p_Bet3p_Bet5p_Trs20p_Trs23p_Trs31p_Trs33p COPII fusion | H2O [cytoplasm] + GTP [cytoplasm] + KLMA 50001 M8 COP coated [cytoplasm] => H+ [cytoplasm] + phosphate [cytoplasm] + GDP [cytoplasm] + KLMA 50001 M8[Golgi] [Golgi] | several | - | - | -
KLMA 50001 M9 ERAD misfold sec Kar2p complex | 14 H2O[endoplasmic reticulum] + 14 ATP [endoplasmic reticulum] + KLMA_50001_M9 [endoplasmic reticulum] => 14 H+[endoplasmic reticulum] + 14 phosphate [endoplasmic reticulum] + 14 ADP [endoplasmic reticulum] + KLMA_50001_M9_misf [endoplasmic reticulum] | several | - | - | -
KLMA_50001_M9_ER demanosylation_s_ERAD3A_sec_Mns1p_complex | 3 H2O[endoplasmic reticulum] + KLMA_50001_M9_misf_G1 [endoplasmic reticulum] => 3 D-mannose [endoplasmic reticulum] + KLMA_50001_M9_misf_G2 [endoplasmic reticulum] | several | - | - | -
KLMA_50001_M9_ERNG_FL_NG_Htm1p_Pdi1P complex ER demanosylation | 3 H2O[endoplasmic reticulum] + KLMA_50001_M9_misf_G2 [endoplasmic reticulum] => 3 D-mannose [endoplasmic reticulum] + KLMA_50001_M9_misf_G3 [endoplasmic reticulum] | several | - | - | -
KLMA 50001 M9 cycle accumulation sec acc kar2p complex | 140 H2O[endoplasmic reticulum] + 140 ATP [endoplasmic reticulum] + KLMA_50001_M9_misf2 [endoplasmic reticulum] => 140 H+[endoplasmic reticulum] + 140 phosphate [endoplasmic reticulum] + 140 ADP [endoplasmic reticulum] + KLMA_50001_M9_misfolding_acc [endoplasmic reticulum] | several | - | - | -
KLMA_50020_ERNG_FLI_NG_Cwh41p_complex ER Glycan trimming I | 7 H2O[endoplasmic reticulum] + KLMA_50020_G3M9 [endoplasmic reticulum] => 7 D-glucose[endoplasmic reticulum] + KLMA_50020_G2M9 [endoplasmic reticulum] | several | - | - | -
KLMA_50020_ERNG_FLII_NG_Rot2p_complex ER Glycan trimming II | 7 H2O[endoplasmic reticulum] + KLMA_50020_G2M9 [endoplasmic reticulum] => 7 D-glucose[endoplasmic reticulum] + KLMA_50020_G1M9 [endoplasmic reticulum] | several | - | - | -
KLMA_50020_ERNG_FLIII_NG_Rot2p_complex ER Glycan trimming III | 7 H2O[endoplasmic reticulum] + KLMA_50020_G1M9 [endoplasmic reticulum] => 7 D-glucose[endoplasmic reticulum] + KLMA_50020_M9 [endoplasmic reticulum] | several | - | - | -
KLMA_50020_ERNG_FLIV_NG_Mns1p_complex ER demanosylation I | 7 H2O[endoplasmic reticulum] + KLMA_50020_M9 [endoplasmic reticulum] => 7 D-mannose [endoplasmic reticulum] + KLMA_50020_M8 [endoplasmic reticulum] | several | - | - | -
KLMA_50020_M8_COPII_TransM_ERGL1B_sec_Sec12p_Sar1p_Sec23p_Sec24p_Bet1p_Bos1p_complex Pre budding complex forming for soluble proteins | H2O[endoplasmic reticulum] + GTP [endoplasmic reticulum] + KLMA_50020_M8 [endoplasmic reticulum] => H+[endoplasmic reticulum] + GDP [endoplasmic reticulum] + phosphate [endoplasmic reticulum] + KLMA_50020_M8_COP_coated [endoplasmic reticulum] | several | - | - | -
KLMA_50020_M8_COPII_common_ERGLA_Sec12p_Sar1p_Sec23p_Sec24p_Erv29p COPII formation | KLMA_50020_M8_COP_coated [endoplasmic reticulum] => KLMA 50020 M8 COP coated [cytoplasm] | several | - | - | -
KLMA_50020_M8_COPII_common_ERGLA_Ypt1p_Uso1p_bug1p_Bet3p_Bet5p_Trs20p_Trs23p_Trs31p_Trs33p COPII fusion | H2O [cytoplasm] + GTP [cytoplasm] + KLMA 50020 M8 COP coated [cytoplasm] => H+ [cytoplasm] + phosphate [cytoplasm] + GDP [cytoplasm] + KLMA 50020 M8[Golgi] [Golgi] | several | - | - | -
KLMA 50020 M9 ERAD misfold sec Kar2p complex | 16 H2O[endoplasmic reticulum] + 16 ATP [endoplasmic reticulum] + KLMA_50020_M9 [endoplasmic reticulum] => 16 H+[endoplasmic reticulum] + 16 phosphate [endoplasmic reticulum] + 16 ADP [endoplasmic reticulum] + KLMA_50020_M9_misf [endoplasmic reticulum] | several | - | - | -
KLMA_50020_M9_ER demanosylation_s_ERAD3A_sec_Mns1p_complex | 7 H2O[endoplasmic reticulum] + KLMA_50020_M9_misf_G1 [endoplasmic reticulum] => 7 D-mannose [endoplasmic reticulum] + KLMA_50020_M9_misf_G2 [endoplasmic reticulum] | several | - | - | -
KLMA_50020_M9_ERNG_FL_NG_Htm1p_Pdi1P complex ER demanosylation | 7 H2O[endoplasmic reticulum] + KLMA_50020_M9_misf_G2 [endoplasmic reticulum] => 7 D-mannose [endoplasmic reticulum] + KLMA_50020_M9_misf_G3 [endoplasmic reticulum] | several | - | - | -
KLMA 50020 M9 cycle accumulation sec acc kar2p complex | 160 H2O[endoplasmic reticulum] + 160 ATP [endoplasmic reticulum] + KLMA_50020_M9_misf2 [endoplasmic reticulum] => 160 H+[endoplasmic reticulum] + 160 phosphate [endoplasmic reticulum] + 160 ADP [endoplasmic reticulum] + KLMA_50020_M9_misfolding_acc [endoplasmic reticulum] | several | - | - | -
KLMA_50032_OG_M1_ERNG_FLI_NG_Cwh41p_complex ER Glycan trimming I | 2 H2O[endoplasmic reticulum] + KLMA_50032_OG_M1_G3M9 [endoplasmic reticulum] => 2 D-glucose[endoplasmic reticulum] + KLMA_50032_OG_M1_G2M9 [endoplasmic reticulum] | several | - | - | -
KLMA_50032_OG_M1_ERNG_FLII_NG_Rot2p_complex ER Glycan trimming II | 2 H2O[endoplasmic reticulum] + KLMA_50032_OG_M1_G2M9 [endoplasmic reticulum] => 2 D-glucose[endoplasmic reticulum] + KLMA_50032_OG_M1_G1M9 [endoplasmic reticulum] | several | - | - | -
KLMA_50032_OG_M1_ERNG_FLIII_NG_Rot2p_complex ER Glycan trimming III | 2 H2O[endoplasmic reticulum] + KLMA_50032_OG_M1_G1M9 [endoplasmic reticulum] => 2 D-glucose[endoplasmic reticulum] + KLMA_50032_OG_M1_M9 [endoplasmic reticulum] | several | - | - | -
KLMA_50032_OG_M1_ERNG_FLIV_NG_Mns1p_complex ER demanosylation I | 2 H2O[endoplasmic reticulum] + KLMA_50032_OG_M1_M9 [endoplasmic reticulum] => 2 D-mannose [endoplasmic reticulum] + KLMA_50032_OG_M1_M8 [endoplasmic reticulum] | several | - | - | -
KLMA_50032_OG_M1_M8_COPII_TransM_ERGL1B_sec_Sec12p_Sar1p_Sec23p_Sec24p_Bet1p_Bos1p_complex Pre budding complex forming for soluble proteins | H2O[endoplasmic reticulum] + GTP [endoplasmic reticulum] + KLMA_50032_OG_M1_M8 [endoplasmic reticulum] => H+[endoplasmic reticulum] + GDP [endoplasmic reticulum] + phosphate [endoplasmic reticulum] + KLMA_50032_OG_M1_M8_COP_coated [endoplasmic reticulum] | several | - | - | -
KLMA_50032_OG_M1_M8_COPII_common_ERGLA_Sec12p_Sar1p_Sec23p_Sec24p_Erv29p COPII formation | KLMA_50032_OG_M1_M8_COP_coated [endoplasmic reticulum] => KLMA 50032 OG M1 M8 COP coated [cytoplasm] | several | - | - | -
KLMA_50032_OG_M1_M8_COPII_common_ERGLA_Ypt1p_Uso1p_bug1p_Bet3p_Bet5p_Trs20p_Trs23p_Trs31p_Trs33p COPII fusion | H2O [cytoplasm] + GTP [cytoplasm] + KLMA 50032 OG M1 M8 COP coated [cytoplasm] => H+ [cytoplasm] + phosphate [cytoplasm] + GDP [cytoplasm] + KLMA 50032 OG M1 M8[Golgi] [Golgi] | several | - | - | -
KLMA 50032 OG M1 M9 ERAD misfold sec Kar2p complex | 14 H2O[endoplasmic reticulum] + 14 ATP [endoplasmic reticulum] + KLMA_50032_OG_M1_M9 [endoplasmic reticulum] => 14 H+[endoplasmic reticulum] + 14 phosphate [endoplasmic reticulum] + 14 ADP [endoplasmic reticulum] + KLMA_50032_OG_M1_M9_misf [endoplasmic reticulum] | several | - | - | -

Subsystem: Transport